A KEGG organism pathway
Organism: Nitrospirillum viridazoti (Prokaryotes > Bacteria > Alphaproteobacteria > Nitrospirillum) (part 2 of 2)
Projected from a reference pathway through KEGG orthologs, so not all of it need apply to this organism.

Reaction sequence 14 (genes listed for only part of it):
Step 4: 2-Polyprenylphenol => 2-Polyprenyl-6-hydroxyphenol. Reaction R08768. No gene is listed for this step.
Step 5: 2-Polyprenyl-6-hydroxyphenol => 2-Polyprenyl-6-methoxyphenol. 2-Polyprenyl-6-hydroxyphenol + S-Adenosyl-L-methionine <=> 2-Polyprenyl-6-methoxyphenol + S-Adenosyl-L-homocysteine (R08769, EC 2.1.1.222). Catalysed by 2-polyprenyl-6-hydroxyphenyl methylase / 3-demethylubiquinone-9 3-methyltransferase: Y958_01585.
Step 6: 2-Polyprenyl-6-methoxyphenol => 2-Methoxy-6-all-trans-polyprenyl-1,4-benzoquinol. 2-Polyprenyl-6-methoxyphenol + Oxygen <=> 2-Methoxy-6-all-trans-polyprenyl-1,4-benzoquinol + H2O (R12658, EC 1.14.13.-). Catalysed by 2-octaprenyl-6-methoxyphenol hydroxylase: Y958_00370.
Step 7: 2-Methoxy-6-all-trans-polyprenyl-1,4-benzoquinol => 5-Methoxy-2-methyl-3-(all-trans-polyprenyl)benzene-1,4-diol. S-Adenosyl-L-methionine + 2-Methoxy-6-all-trans-polyprenyl-1,4-benzoquinol <=> S-Adenosyl-L-homocysteine + 5-Methoxy-2-methyl-3-(all-trans-polyprenyl)benzene-1,4-diol (R09737, EC 2.1.1.201). Catalysed by demethylmenaquinone methyltransferase / 2-methoxy-6-polyprenyl-1,4-benzoquinol methylase: ubiE (Y958_01185).
Step 8: 5-Methoxy-2-methyl-3-(all-trans-polyprenyl)benzene-1,4-diol => 3-Demethylubiquinol. 5-Methoxy-2-methyl-3-(all-trans-polyprenyl)benzene-1,4-diol + Reduced acceptor + Oxygen <=> 3-Demethylubiquinol + Acceptor + H2O (R12067, EC 1.14.99.60). Catalysed by 3-demethoxyubiquinol 3-hydroxylase: Y958_02460.
Step 9: 3-Demethylubiquinol => Ubiquinol. S-Adenosyl-L-methionine + 3-Demethylubiquinol <=> S-Adenosyl-L-homocysteine + Ubiquinol (R12657, EC 2.1.1.64). Catalysed by 2-polyprenyl-6-hydroxyphenyl methylase / 3-demethylubiquinone-9 3-methyltransferase: Y958_01585.

Reaction sequence 15 (genes listed for only part of it):
Step 1: Chorismate <=> 4-Hydroxybenzoate. Reaction R01302. No gene is listed for this step.
Step 2: 4-Hydroxybenzoate + all-trans-Polyprenyl diphosphate => 4-Hydroxy-3-polyprenylbenzoate. Reaction R05000 (Y958_10710), as in step 2 of reaction sequence 14.
Step 3: 4-Hydroxy-3-polyprenylbenzoate => 2-Polyprenylphenol. Reaction R04985 (Y958_10720, Y958_09845), as in step 3 of reaction sequence 14.
Step 4: 2-Polyprenylphenol => 2-Polyprenyl-6-hydroxyphenol. 2-Polyprenylphenol + Prephenate + Acceptor <=> 2-Polyprenyl-6-hydroxyphenol + Phenylpyruvate + CO2 + Reduced acceptor (R13439, EC 1.97.1.15). Catalysed by 2-(all-trans-polyprenyl)phenol 6-hydroxylase (prephenate) UbiU: Y958_29580; 2-(all-trans-polyprenyl)phenol 6-hydroxylase (prephenate) UbiV: Y958_29575.
Step 5: 2-Polyprenyl-6-hydroxyphenol => 2-Polyprenyl-6-methoxyphenol. Reaction R08769 (Y958_01585), as in step 5 of reaction sequence 14.
Step 6: 2-Polyprenyl-6-methoxyphenol => 2-Methoxy-6-all-trans-polyprenyl-1,4-benzoquinol. 2-Polyprenyl-6-methoxyphenol + Prephenate + Acceptor <=> 2-Methoxy-6-all-trans-polyprenyl-1,4-benzoquinol + Phenylpyruvate + CO2 + Reduced acceptor (R13440, EC 1.97.1.15). Catalysed by 2-(all-trans-polyprenyl)phenol 6-hydroxylase (prephenate) UbiU: Y958_29580; 2-(all-trans-polyprenyl)phenol 6-hydroxylase (prephenate) UbiV: Y958_29575.
Step 7: 2-Methoxy-6-all-trans-polyprenyl-1,4-benzoquinol => 5-Methoxy-2-methyl-3-(all-trans-polyprenyl)benzene-1,4-diol. Reaction R09737 (ubiE), as in step 7 of reaction sequence 14.
Step 8: 5-Methoxy-2-methyl-3-(all-trans-polyprenyl)benzene-1,4-diol => 3-Demethylubiquinol. 5-Methoxy-2-methyl-3-(all-trans-polyprenyl)benzene-1,4-diol + Prephenate + Acceptor <=> 3-Demethylubiquinol + Phenylpyruvate + CO2 + Reduced acceptor (R13441, EC 1.97.1.15). Catalysed by 2-(all-trans-polyprenyl)phenol 6-hydroxylase (prephenate) UbiU: Y958_29580; 2-(all-trans-polyprenyl)phenol 6-hydroxylase (prephenate) UbiV: Y958_29575.
Step 9: 3-Demethylubiquinol => Ubiquinol. Reaction R12657 (Y958_01585), as in step 9 of reaction sequence 14.

Reaction sequence 16:
Step 1: L-Glutamine => Carbamoyl phosphate. 2 ATP + L-Glutamine + HCO3- + H2O <=> 2 ADP + Orthophosphate + L-Glutamate + Carbamoyl phosphate (R00575, EC 6.3.5.5). Catalysed by carbamoyl-phosphate synthase large subunit: Y958_10450; carbamoyl-phosphate synthase small subunit: Y958_10435.
Step 2: Carbamoyl phosphate => N-Carbamoyl-L-aspartate. Carbamoyl phosphate + L-Aspartate <=> Orthophosphate + N-Carbamoyl-L-aspartate (R01397, EC 2.1.3.2). Catalysed by aspartate carbamoyltransferase catalytic subunit: Y958_18085.
Step 3: N-Carbamoyl-L-aspartate => (S)-Dihydroorotate. (S)-Dihydroorotate + H2O <=> N-Carbamoyl-L-aspartate (R01993, EC 3.5.2.3). Catalysed by dihydroorotase: Y958_03275, Y958_18080, allB (Y958_23960).
Step 4: (S)-Dihydroorotate => Orotate. (S)-Dihydroorotate + Quinone <=> Orotate + Hydroquinone (R01868, EC 1.3.5.2). Catalysed by dihydroorotate dehydrogenase: Y958_00875.
Step 5: Orotate + 5-Phospho-alpha-D-ribose 1-diphosphate => Orotidine 5'-phosphate. Orotidine 5'-phosphate + Diphosphate <=> Orotate + 5-Phospho-alpha-D-ribose 1-diphosphate (R01870, EC 2.4.2.10). Catalysed by orotate phosphoribosyltransferase: Y958_03270.
Step 6: Orotidine 5'-phosphate => UMP. Orotidine 5'-phosphate <=> UMP + CO2 (R00965, EC 4.1.1.23). Catalysed by orotidine-5'-phosphate decarboxylase: pyrF (Y958_13310).

Reaction sequence 17 (genes listed for only part of it):
Step 1: GTP => 2,5-Diamino-6-(5-phospho-D-ribosylamino)pyrimidin-4(3H)-one. Reaction R00425 (ribA, ribB), as in step 1 of reaction sequence 12.
Step 2: 2,5-Diamino-6-(5-phospho-D-ribosylamino)pyrimidin-4(3H)-one => Dihydroneopterin phosphate. Reaction R11072. No gene is listed for this step.
Step 3: Dihydroneopterin phosphate => 7,8-Dihydroneopterin. Reaction R04621. No gene is listed for this step.
Step 4: 7,8-Dihydroneopterin => 6-(Hydroxymethyl)-7,8-dihydropterin. 7,8-Dihydroneopterin <=> Glycolaldehyde + 6-(Hydroxymethyl)-7,8-dihydropterin (R03504, EC 4.1.2.25). Catalysed by 7,8-dihydroneopterin aldolase/epimerase/oxygenase: folB (Y958_11145), folB (Y958_28915).
Step 5: 6-(Hydroxymethyl)-7,8-dihydropterin => 6-Hydroxymethyl-7,8-dihydropterin diphosphate. ATP + 6-(Hydroxymethyl)-7,8-dihydropterin <=> AMP + 6-Hydroxymethyl-7,8-dihydropterin diphosphate (R03503, EC 2.7.6.3). Catalysed by 2-amino-4-hydroxy-6-hydroxymethyldihydropteridine diphosphokinase: folK (Y958_06975).
Step 6: From the product of step 4: 6-(Hydroxymethyl)-7,8-dihydropterin => Dihydropteroate. 6-(Hydroxymethyl)-7,8-dihydropterin + 4-Aminobenzoate <=> Dihydropteroate + H2O (R03066, EC 2.5.1.15). Catalysed by dihydropteroate synthase: folP (Y958_09465).
Step 7: From the product of step 5: 6-Hydroxymethyl-7,8-dihydropterin diphosphate => Dihydropteroate. 6-Hydroxymethyl-7,8-dihydropterin diphosphate + 4-Aminobenzoate <=> Diphosphate + Dihydropteroate (R03067, EC 2.5.1.15). Catalysed by dihydropteroate synthase: folP.
Step 8: Dihydropteroate => Dihydrofolate. Reaction R02237. No gene is listed for this step.
Step 9: Dihydrofolate <=> Tetrahydrofolate. Tetrahydrofolate + NAD+ <=> Dihydrofolate + NADH + H+ (R00936, EC 1.5.1.3). Catalysed by dihydrofolate reductase: Y958_10385. Alternatively: Tetrahydrofolate + NADP+ <=> Dihydrofolate + NADPH + H+ (R00939, EC 1.5.1.3). Catalysed by dihydrofolate reductase: Y958_10385.

Reaction sequence 18 (genes listed for only part of it):
Step 1: Sulfur-carrier protein => Adenylyl-[sulfur-carrier protein]. Reaction R07459. No gene is listed for this step.
Step 2: Adenylyl-[sulfur-carrier protein] => Thiocarboxy-[sulfur-carrier protein]. Reaction R07461. No gene is listed for this step.
Step 3: New starting compound: Glycine => Iminoglycine. Glycine + Oxygen <=> Iminoglycine + Hydrogen peroxide (R07463, EC 1.4.3.19). Catalysed by glycine oxidase: thiO (Y958_12335).
Step 4: 1-Deoxy-D-xylulose 5-phosphate + Iminoglycine + Thiocarboxy-[sulfur-carrier protein] => 2-[(2R,5Z)-2-Carboxy-4-methylthiazol-5(2H)-ylidene]ethyl phosphate. 1-Deoxy-D-xylulose 5-phosphate + Iminoglycine + Thiocarboxy-[sulfur-carrier protein] <=> 2-[(2R,5Z)-2-Carboxy-4-methylthiazol-5(2H)-ylidene]ethyl phosphate + Sulfur-carrier protein + 2 H2O (R10247, EC 2.8.1.10). Catalysed by thiazole synthase: thiG (Y958_12325).
Step 5: 2-[(2R,5Z)-2-Carboxy-4-methylthiazol-5(2H)-ylidene]ethyl phosphate => 2-(2-Carboxy-4-methylthiazol-5-yl)ethyl phosphate. Reaction R09977. No gene is listed for this step.
Step 6: New starting compound: Aminoimidazole ribotide => 4-Amino-2-methyl-5-(phosphooxymethyl)pyrimidine. Aminoimidazole ribotide + S-Adenosyl-L-methionine <=> 4-Amino-2-methyl-5-(phosphooxymethyl)pyrimidine + 5'-Deoxyadenosine + L-Methionine + Formate + CO (R03472, EC 4.1.99.17). Catalysed by phosphomethylpyrimidine synthase: Y958_19845.
Step 7: 4-Amino-2-methyl-5-(phosphooxymethyl)pyrimidine => 4-Amino-5-hydroxymethyl-2-methylpyrimidine diphosphate. ATP + 4-Amino-2-methyl-5-(phosphooxymethyl)pyrimidine <=> ADP + 4-Amino-5-hydroxymethyl-2-methylpyrimidine diphosphate (R04509, EC 2.7.4.7). Catalysed by hydroxymethylpyrimidine/phosphomethylpyrimidine kinase: thiD (Y958_09455).
Step 8: 4-Amino-5-hydroxymethyl-2-methylpyrimidine diphosphate + 2-(2-Carboxy-4-methylthiazol-5-yl)ethyl phosphate => Thiamin monophosphate. 4-Amino-5-hydroxymethyl-2-methylpyrimidine diphosphate + 2-(2-Carboxy-4-methylthiazol-5-yl)ethyl phosphate <=> Thiamin monophosphate + Diphosphate + CO2 (R10712, EC 2.5.1.3). Catalysed by thiamine-phosphate pyrophosphorylase: thiE (Y958_09585), Y958_12320.
Step 9: Thiamin monophosphate => Thiamin diphosphate. ATP + Thiamin monophosphate <=> ADP + Thiamin diphosphate (R00617, EC 2.7.4.16). Catalysed by thiamine-monophosphate kinase: thiL (Y958_07190).

Reaction sequence 19 (genes listed for only part of it):
Step 1: D-Erythrose 4-phosphate <=> 4-Phospho-D-erythronate. Reaction R01825. No gene is listed for this step.
Step 2: 4-Phospho-D-erythronate <=> 2-Oxo-3-hydroxy-4-phosphobutanoate. Reaction R04210. No gene is listed for this step.
Step 3: 2-Oxo-3-hydroxy-4-phosphobutanoate <=> O-Phospho-4-hydroxy-L-threonine. O-Phospho-4-hydroxy-L-threonine + 2-Oxoglutarate <=> 2-Oxo-3-hydroxy-4-phosphobutanoate + L-Glutamate (R05085, EC 2.6.1.52). Catalysed by phosphoserine aminotransferase: Y958_09435.
Step 4: O-Phospho-4-hydroxy-L-threonine => 2-Amino-3-oxo-4-phosphonooxybutyrate. O-Phospho-4-hydroxy-L-threonine + NAD+ <=> 2-Amino-3-oxo-4-phosphonooxybutyrate + NADH + H+ (R05681, EC 1.1.1.262). Catalysed by 4-hydroxythreonine-4-phosphate dehydrogenase: Y958_18200.
Step 5: 2-Amino-3-oxo-4-phosphonooxybutyrate => 3-Amino-2-oxopropyl phosphate. 2-Amino-3-oxo-4-phosphonooxybutyrate <=> 3-Amino-2-oxopropyl phosphate + CO2 (R07406, EC 1.1.1.262). Catalysed by 4-hydroxythreonine-4-phosphate dehydrogenase: Y958_18200.
Step 6: 3-Amino-2-oxopropyl phosphate => Pyridoxine phosphate. 3-Amino-2-oxopropyl phosphate + 1-Deoxy-D-xylulose 5-phosphate <=> Pyridoxine phosphate + Orthophosphate + 2 H2O (R05838, EC 2.6.99.2). Catalysed by pyridoxine 5-phosphate synthase: Y958_06995.
Step 7: Pyridoxine phosphate => Pyridoxal phosphate. Pyridoxine phosphate + Oxygen <=> Hydrogen peroxide + Pyridoxal phosphate (R00278, EC 1.4.3.5). Catalysed by pyridoxamine 5'-phosphate oxidase: pdxH (Y958_03660).

Reaction sequence 20 (genes listed for only part of it):
Step 1: L-Tryptophan => L-Formylkynurenine. L-Tryptophan + Oxygen <=> L-Formylkynurenine (R00678, EC 1.13.11.11). Catalysed by tryptophan 2,3-dioxygenase: kynA (Y958_24990).
Step 2: L-Formylkynurenine => L-Kynurenine. L-Formylkynurenine + H2O <=> Formate + L-Kynurenine (R01959, EC 3.5.1.9). Catalysed by arylformamidase: kynB (Y958_24985).
Step 3: L-Kynurenine => 3-Hydroxy-L-kynurenine. Reaction R01960. No gene is listed for this step.
Step 4: 3-Hydroxy-L-kynurenine => 3-Hydroxyanthranilate. 3-Hydroxy-L-kynurenine + H2O <=> 3-Hydroxyanthranilate + L-Alanine (R02668, EC 3.7.1.3). Catalysed by kynureninase: kynU (Y958_24995).
Step 5: 3-Hydroxyanthranilate => 2-Amino-3-carboxymuconate semialdehyde. Reaction R02665. No gene is listed for this step.
Step 6: 2-Amino-3-carboxymuconate semialdehyde => Quinolinate. Quinolinate + H2O <=> 2-Amino-3-carboxymuconate semialdehyde (R04293). Non-enzymatic.
Step 7: Quinolinate => Nicotinate D-ribonucleotide. Nicotinate D-ribonucleotide + Diphosphate + CO2 <=> Quinolinate + 5-Phospho-alpha-D-ribose 1-diphosphate (R03348, EC 2.4.2.19). Catalysed by nicotinate-nucleotide pyrophosphorylase (carboxylating): Y958_01090.
Step 8: Nicotinate D-ribonucleotide => Deamino-NAD+. ATP + Nicotinate D-ribonucleotide <=> Diphosphate + Deamino-NAD+ (R03005, EC 2.7.7.18). Catalysed by nicotinate-nucleotide adenylyltransferase: Y958_03105.
Step 9: Deamino-NAD+ => NAD+. Reaction R00189 or R00257. No gene is listed for this step.

Reaction sequence 21 (genes listed for only part of it):
Step 1: L-Aspartate => Iminoaspartate. L-Aspartate + Oxygen <=> Iminoaspartate + Hydrogen peroxide (R00481, EC 1.4.3.16). Catalysed by L-aspartate oxidase: Y958_01085.
Step 2: Iminoaspartate => Quinolinate. Quinolinate + 2 H2O + Orthophosphate <=> Iminoaspartate + Glycerone phosphate (R04292, EC 2.5.1.72). Catalysed by quinolinate synthase: Y958_01080.
Step 3: Quinolinate => Nicotinate D-ribonucleotide. Reaction R03348 (Y958_01090), as in step 7 of reaction sequence 20.
Step 4: Nicotinate D-ribonucleotide => Deamino-NAD+. Reaction R03005 (Y958_03105), as in step 8 of reaction sequence 20.
Step 5: Deamino-NAD+ => NAD+. Reaction R00189 or R00257. No gene is listed for this step.

Reaction sequence 22 (genes listed for only part of it):
Step 1: L-Valine <=> 3-Methyl-2-oxobutanoic acid. L-Valine + 2-Oxoglutarate <=> 3-Methyl-2-oxobutanoic acid + L-Glutamate (R01214, EC 2.6.1.42). Catalysed by branched-chain amino acid aminotransferase: Y958_03610, Y958_25795, Y958_27300.
Step 2: 3-Methyl-2-oxobutanoic acid => 2-Dehydropantoate. 5,10-Methylenetetrahydrofolate + 3-Methyl-2-oxobutanoic acid + H2O <=> Tetrahydrofolate + 2-Dehydropantoate (R01226, EC 2.1.2.11). Catalysed by 3-methyl-2-oxobutanoate hydroxymethyltransferase: panB (Y958_03795).
Step 3: 2-Dehydropantoate => (R)-Pantoate. (R)-Pantoate + NADP+ <=> 2-Dehydropantoate + NADPH + H+ (R02472, EC 1.1.1.169). Catalysed by 2-dehydropantoate 2-reductase: Y958_03720, Y958_28615.
Step 4: New starting compound: L-Aspartate => beta-Alanine. Reaction R00489. No gene is listed for this step.
Step 5: (R)-Pantoate + beta-Alanine => Pantothenate. ATP + (R)-Pantoate + beta-Alanine <=> AMP + Diphosphate + Pantothenate (R02473, EC 6.3.2.1). Catalysed by pantoate--beta-alanine ligase: Y958_03690.

Reaction sequence 23 (genes listed for only part of it):
Step 1: Tetrahydrofolate => 5,10-Methylenetetrahydrofolate. 5,10-Methylenetetrahydrofolate + Glycine + H2O <=> Tetrahydrofolate + L-Serine (R00945, EC 2.1.2.1). Catalysed by glycine hydroxymethyltransferase: glyA (Y958_07155).
Step 2: 5,10-Methylenetetrahydrofolate <=> 5,10-Methenyltetrahydrofolate. 5,10-Methylenetetrahydrofolate + NADP+ <=> 5,10-Methenyltetrahydrofolate + NADPH (R01220, EC 1.5.1.5). Catalysed by methylenetetrahydrofolate dehydrogenase (NADP+) / methenyltetrahydrofolate cyclohydrolase: Y958_25320.
Step 3: 5,10-Methenyltetrahydrofolate <=> 10-Formyltetrahydrofolate. 5,10-Methenyltetrahydrofolate + H2O <=> 10-Formyltetrahydrofolate + H+ (R01655, EC 3.5.4.9). Catalysed by methylenetetrahydrofolate dehydrogenase (NADP+) / methenyltetrahydrofolate cyclohydrolase: Y958_25320.
Step 4: 10-Formyltetrahydrofolate => Tetrahydrofolate. Reaction R00943. No gene is listed for this step.

Further reactions:
Demethylmenaquinol => Menaquinol. Demethylmenaquinol + S-Adenosyl-L-methionine <=> Menaquinol + S-Adenosyl-L-homocysteine (R09736, EC 2.1.1.163). Catalysed by demethylmenaquinone methyltransferase / 2-methoxy-6-polyprenyl-1,4-benzoquinol methylase: ubiE.
Coproporphyrin III => Fe-coproporphyrin III. Fe-coproporphyrin III + 2 H+ <=> Coproporphyrin III + Fe2+ (R11329, EC 4.99.1.9). Catalysed by protoporphyrin/coproporphyrin ferrochelatase: Y958_00185.
Glycine => 5-Aminolevulinate. Succinyl-CoA + Glycine <=> 5-Aminolevulinate + CoA + CO2 (R00830, EC 2.3.1.37). Catalysed by 5-aminolevulinate synthase: hemA (Y958_08800).
Sirohydrochlorin => Siroheme. Siroheme + 2 H+ <=> Fe2+ + Sirohydrochlorin (R02864, EC 4.99.1.4). Catalysed by uroporphyrin-III C-methyltransferase / precorrin-2 dehydrogenase / sirohydrochlorin ferrochelatase: cobA.
D-Glucose 1-phosphate => UDP-glucose. UTP + D-Glucose 1-phosphate <=> Diphosphate + UDP-glucose (R00289, EC 2.7.7.9). Catalysed by UTP--glucose-1-phosphate uridylyltransferase: galU (Y958_07320).
UDP-glucose => UDP-glucuronate. UDP-glucose + H2O + 2 NAD+ <=> UDP-glucuronate + 2 NADH + 2 H+ (R00286, EC 1.1.1.22). Catalysed by UDPglucose 6-dehydrogenase: Y958_07325.
(2R)-O-Phospho-3-sulfolactate => (2R)-3-Sulfolactate. (2R)-O-Phospho-3-sulfolactate + H2O <=> (2R)-3-Sulfolactate + Orthophosphate (R05789, EC 3.1.3.71). Catalysed by 2-phosphosulfolactate phosphatase: Y958_08045.
3-Aminopropanal => beta-Alanine. 3-Aminopropanal + NAD+ + H2O <=> beta-Alanine + NADH + H+ (R00904, EC 1.2.1.3). Catalysed by aldehyde dehydrogenase (NAD+): Y958_14670, Y958_15025, Y958_23905, Y958_26435, Y958_27190.
8-Amino-7-(carboxyamino)nonanoate => Dethiobiotin. 8-Amino-7-(carboxyamino)nonanoate + ATP <=> Dethiobiotin + ADP + Orthophosphate (R12934, EC 6.3.3.3). Catalysed by dethiobiotin synthetase: bioD.
12,18-Didecarboxysiroheme <=> Fe-coproporphyrin III (R12001). Catalysed by Fe-coproporphyrin III synthase: Y958_24620.
7,8-Dihydroneopterin 3'-triphosphate => 7,8-Dihydroneopterin. 7,8-Dihydroneopterin 3'-triphosphate + 3 H2O <=> 7,8-Dihydroneopterin + 3 Orthophosphate (R04620, EC 3.1.3.1). Catalysed by alkaline phosphatase D: Y958_05115, Y958_13910.
Chorismate => 4-Amino-4-deoxychorismate. Chorismate + L-Glutamine <=> 4-Amino-4-deoxychorismate + L-Glutamate (R01716, EC 2.6.1.85). Catalysed by para-aminobenzoate synthetase component I: pabB (Y958_03605).
Phylloquinone => Phylloquinol. Phylloquinone + NADH + H+ <=> Phylloquinol + NAD+ (R03816, EC 1.6.5.2). Catalysed by NAD(P)H dehydrogenase (quinone): Y958_02585, Y958_04705; NAD(P)H dehydrogenase (quinone): wrbA (Y958_03555), Y958_05745, wrbA (Y958_17535), wrbA (Y958_23520).
Heme => Heme O. Heme + H2O + trans,trans-Farnesyl diphosphate <=> Heme O + Diphosphate (R07411, EC 2.5.1.141). Catalysed by heme o synthase: Y958_10670.
Heme O => Heme A. Heme O + H2O + 2 Acceptor <=> Heme A + 2 Reduced acceptor (R07412, EC 1.17.99.9). Catalysed by heme a synthase: Y958_12355.
GTP => 7,8-Dihydroneopterin 3'-triphosphate. GTP + H2O <=> 7,8-Dihydroneopterin 3'-triphosphate + Formate (R00424, EC 3.5.4.16). Catalysed by GTP cyclohydrolase IA: folE (Y958_12705), folE (Y958_14720).
4-Methyl-5-(2-phosphooxyethyl)thiazole + 4-Amino-5-hydroxymethyl-2-methylpyrimidine diphosphate => Thiamin monophosphate. 4-Amino-5-hydroxymethyl-2-methylpyrimidine diphosphate + 4-Methyl-5-(2-phosphooxyethyl)thiazole <=> Diphosphate + Thiamin monophosphate (R03223, EC 2.5.1.3). Catalysed by thiamine-phosphate pyrophosphorylase: thiE, Y958_12320.
Menaquinone => Menaquinol. Menaquinone + H+ + NADH <=> Menaquinol + NAD+ (R02964, EC 1.6.5.2). Catalysed by NAD(P)H dehydrogenase (quinone): Y958_02585, Y958_04705; NAD(P)H dehydrogenase (quinone): wrbA, Y958_05745.
NAD+ => NADP+. ATP + NAD+ <=> ADP + NADP+ (R00104, EC 2.7.1.23). Catalysed by NAD+ kinase: Y958_04265.
Dihydrofolate <=> Folate. Dihydrofolate + NAD+ <=> Folate + NADH + H+ (R02235, EC 1.5.1.3). Catalysed by dihydrofolate reductase: Y958_10385.
Folate => Tetrahydrofolate. Tetrahydrofolate + 2 NAD+ <=> Folate + 2 NADH + 2 H+ (R00937, EC 1.5.1.3). Catalysed by dihydrofolate reductase: Y958_10385.
Folate => Tetrahydrofolate. Tetrahydrofolate + 2 NADP+ <=> Folate + 2 NADPH + 2 H+ (R00940, EC 1.5.1.3). Catalysed by dihydrofolate reductase: Y958_10385.
Dihydrofolate <=> Folate. Dihydrofolate + NADP+ <=> Folate + NADPH + H+ (R02236, EC 1.5.1.3). Catalysed by dihydrofolate reductase: Y958_10385.
UDP-glucuronate <=> UDP-D-galacturonate (R01385, EC 5.1.3.6). Catalysed by UDP-glucuronate 4-epimerase: Y958_27755.
4-Amino-5-hydroxymethyl-2-methylpyrimidine => 4-Amino-2-methyl-5-(phosphooxymethyl)pyrimidine. ATP + 4-Amino-5-hydroxymethyl-2-methylpyrimidine <=> ADP + 4-Amino-2-methyl-5-(phosphooxymethyl)pyrimidine (R03471, EC 2.7.1.49). Catalysed by hydroxymethylpyrimidine/phosphomethylpyrimidine kinase: thiD.
Enzyme N6-(dihydrolipoyl)lysine <=> Enzyme N6-(lipoyl)lysine. Enzyme N6-(dihydrolipoyl)lysine + NAD+ <=> Enzyme N6-(lipoyl)lysine + NADH + H+ (R07618, EC 1.8.1.4). Catalysed by dihydrolipoyl dehydrogenase: lpdA (Y958_07900), Y958_10805, lpdA (Y958_27305).
L-Methionine => S-Adenosyl-L-methionine. Orthophosphate + Diphosphate + S-Adenosyl-L-methionine <=> ATP + L-Methionine + H2O (R00177, EC 2.5.1.6). Catalysed by S-adenosylmethionine synthetase: Y958_00035.
Nicotinamide => Nicotinate. Nicotinamide + H2O <=> Nicotinate + Ammonia (R01268, EC 3.5.1.19). Catalysed by nicotinamidase/pyrazinamidase: Y958_16690.
Nicotinate => Nicotinate D-ribonucleotide. Nicotinate D-ribonucleotide + Diphosphate + ADP + Orthophosphate <=> Nicotinate + 5-Phospho-alpha-D-ribose 1-diphosphate + ATP + H2O + H+ (R01724, EC 6.3.4.21). Catalysed by nicotinate phosphoribosyltransferase: Y958_20495, Y958_26765.
Cob(I)alamin => Cobamide coenzyme. ATP + Cob(I)alamin <=> Triphosphate + Cobamide coenzyme (R01492, EC 2.5.1.17). Catalysed by cob(I)alamin adenosyltransferase: Y958_02415; cob(I)alamin adenosyltransferase: cobO.
3-(4-Hydroxyphenyl)pyruvate => Homogentisate. 3-(4-Hydroxyphenyl)pyruvate + Oxygen <=> Homogentisate + CO2 (R02521, EC 1.13.11.27). Catalysed by 4-hydroxyphenylpyruvate dioxygenase: hppD (Y958_12210).
L-Cysteine => [Enzyme]-S-sulfanylcysteine. [Enzyme]-cysteine + L-Cysteine <=> [Enzyme]-S-sulfanylcysteine + L-Alanine (R07460, EC 2.8.1.7). Catalysed by cysteine desulfurase: nifS (Y958_05405), Y958_21055, Y958_22385.
Reduced FMN => Dimethylbenzimidazole. Reduced FMN + Oxygen <=> Dimethylbenzimidazole + D-Erythrose 4-phosphate + H2O (R09083, EC 1.13.11.79). Catalysed by 5,6-dimethylbenzimidazole synthase: bluB (Y958_27810).
7,8-Dihydrobiopterin => Tetrahydrobiopterin. Tetrahydrobiopterin + NADP+ <=> 7,8-Dihydrobiopterin + NADPH + H+ (R11765, EC 1.5.1.3). Catalysed by dihydrofolate reductase: Y958_10385.

Other genes on the map:
Y958_29585: hypothetical protein [K24843]

Name of this pathway: Biosynthesis of cofactors - Nitrospirillum viridazoti
KEGG pathway nao01240

Modules complete in this genome:
Adenine ribonucleotide biosynthesis, IMP => ADP,ATP (M00049)
Pyrimidine ribonucleotide biosynthesis, UMP => UDP/UTP,CDP/CTP (M00052)
Glutathione biosynthesis, glutamate => glutathione (M00118)
Coenzyme A biosynthesis, pantothenate => CoA (M00120)
Cobalamin biosynthesis, cobyrinate a,c-diamide => cobalamin (M00122)
Biotin biosynthesis, pimeloyl-ACP/CoA => biotin (M00123)
Lipoic acid biosynthesis, plants and bacteria, octanoyl-ACP => dihydrolipoyl-E2/H (M00881)
Molybdenum cofactor biosynthesis, GTP => molybdenum cofactor (M00880)
